Path2Models BMID000000141776: Glyoxylate and dicarboxylate metabolism
Organism: Erwinia billingiae (strain Eb661)
35 reactions and 63 genes.
The model assigns no subsystems; reactions are grouped by the KEGG pathway of their KEGG reaction, so a group may be only a fragment of its pathway. Arrows are two-way because the pipeline did not curate directions.

1. isocitrate hydro-lyase (cis-aconitate-forming), EC 4.2.1.3
   H2O + cis-aconitate(3-) ⇌ isocitrate(3-)  (intracellular)
   Genes: acnB or acnA
   KEGG R01900

2. isocitrate glyoxylate-lyase (succinate-forming), EC 4.1.3.1
   isocitrate(3-) ⇌ succinate(2-) + glyoxylate  (intracellular)
   Genes: aceA
   KEGG R00479

3. acetyl-CoA:glyoxylate C-acetyltransferase (thioester-hydrolysing, carboxymethyl-forming), EC 2.3.3.9, 4.1.3.2
   H2O + acetyl-CoA(4-) + glyoxylate ⇌ H(+) + CoA + (S)-malate  (intracellular)
   Genes: aceB or MetaCyc_GHYX_310_MONOMER
   KEGG R00472

4. (S)-malate:NAD+ oxidoreductase, EC 1.1.1.299, 1.1.1.37, 1.1.1.38
   H(+) + NADH(2-) + oxaloacetate ⇌ NAD(+) + (S)-malate  (intracellular)
   Genes: mdh or MetaCyc_GHYX_4149_MONOMER
   KEGG R00342

5. (S)-Malate:CoA ligase (ADP-forming), EC 6.2.1.9
   CoA + ATP + (S)-malate ⇌ (S)-malyl-CoA + ADP + phosphate  (intracellular)
   Genes: MetaCyc_GHYX_1353_MONOMER
   KEGG R01256

6. (3S)-3-carboxy-3-hydroxypropanoyl-CoA glyoxylate-lyase (acetyl-CoA-forming), EC 4.1.3.24
   acetyl-CoA(4-) + glyoxylate ⇌ (S)-malyl-CoA  (intracellular)
   KEGG R00473

7. D-Glycerate:NAD+ 2-oxidoreductase, EC 1.1.1.26, 1.1.1.29, 1.1.1.79, 1.1.1.81
   H(+) + NADH(2-) + 3-hydroxypyruvate ⇌ D-glycerate + NAD(+)  (intracellular)
   Genes: ghrA or EBC_RS15795 or EBC_RS15860 or EBC_RS21310 or EBC_RS24085
   KEGG R01388

8. ATP:(R)-glycerate 3-phosphotransferase, EC 2.7.1.31
   H(+) + 3-phospho-D-glycerate + ADP ⇌ D-glycerate + ATP  (intracellular)
   Genes: EBC_RS19480 or MetaCyc_GHYX_3635_MONOMER
   KEGG R01514

9. D-Glycerate:NADP+ 2-oxidoreductase, EC 1.1.1.79, 1.1.1.81, 1.1.1.92
   H(+) + 3-hydroxypyruvate + NADPH ⇌ D-glycerate + NADP(+)  (intracellular)
   Genes: ghrA or EBC_RS15795 or EBC_RS15860 or EBC_RS21310 or EBC_RS24085 or MetaCyc_GHYX_4583_MONOMER
   KEGG R01392

10. (R)-Glycerate:NAD+ oxidoreductase, EC 1.1.1.-, 1.1.1.60
   H(+) + NADH(2-) + 2-hydroxy-3-oxopropanoate ⇌ D-glycerate + NAD(+)  (intracellular)
   Genes: garR or MetaCyc_GHYX_3636_MONOMER
   KEGG R01745

11. (R)-Glycerate:NADP+ oxidoreductase, EC 1.1.1.60
   H(+) + 2-hydroxy-3-oxopropanoate + NADPH ⇌ D-glycerate + NADP(+)  (intracellular)
   Genes: garR or MetaCyc_GHYX_3636_MONOMER
   KEGG R01747

12. glycolate:NADP+ oxidoreductase, EC 1.1.1.26, 1.1.1.79
   H(+) + NADPH + glyoxylate ⇌ glycolate + NADP(+)  (intracellular)
   Genes: ghrA or EBC_RS15795 or EBC_RS15860
   KEGG R00465

13. glycolaldehyde:NAD+ oxidoreductase, EC 1.2.1.21
   H2O + glycolaldehyde + NAD(+) ⇌ 2 H(+) + NADH(2-) + glycolate  (intracellular)
   Genes: aldA or MetaCyc_GHYX_2093_MONOMER
   KEGG R01333

14. 2-Phosphoglycolate phosphohydrolase, EC 3.1.3.18
   H2O + 2-phosphonatoglycolate(3-) ⇌ glycolate + phosphate  (intracellular)
   Genes: EBC_RS22620 or MetaCyc_GHYX_4282_MONOMER
   KEGG R01334

15. Glycolate:oxygen 2-oxidoreductase, EC 1.1.3.-, 1.1.3.15
   hydrogen peroxide + glyoxylate ⇌ glycolate + dioxygen  (intracellular)
   Genes: ghrA or EBC_RS15795 or EBC_RS15860
   KEGG R00475

16. Glycolate:NAD+ oxidoreductase, EC 1.1.1.26, 1.1.1.29, 1.1.1.79
   H(+) + NADH(2-) + glyoxylate ⇌ glycolate + NAD(+)  (intracellular)
   Genes: ghrA or EBC_RS15795 or EBC_RS15860
   KEGG R00717

17. glycolate:acceptor 2-oxidoreductase, EC 1.1.99.14
   AH2 + glyoxylate ⇌ glycolate + an oxidized electron acceptor  (intracellular)
   Genes: ghrA or EBC_RS15795 or EBC_RS15860
   KEGG R00476

18. Formate:NAD+ oxidoreductase, EC 1.2.1.2
   formate + NAD(+) ⇌ NADH(2-) + CO(2)  (intracellular)
   Genes: EbC_45340 or fdnG or fdxH or fdoI or MetaCyc_GHYX_4633_MONOMER
   KEGG R00519

19. Oxalate carboxy-lyase, EC 4.1.1.2
   H(+) + oxalate(2-) ⇌ CO(2) + formate  (intracellular)
   Genes: EBC_RS20715 or MetaCyc_GHYX_3890_MONOMER
   KEGG R00522

20. glycine synthase, EC 1.4.4.2, 1.8.1.4, 2.1.2.10
   glycine + (6S)-5,6,7,8-tetrahydrofolate + NAD(+) ⇌ NADH(2-) + CO(2) + NH4(+) + (6R)-5,10-methylenetetrahydrofolate  (intracellular)
   Genes: gcvH or gcvT or MetaCyc_GHYX_786_MONOMER
   KEGG R01221

21. 5,10-Methylenetetrahydrofolate:glycine hydroxymethyltransferase, EC 2.1.2.1
   (6R)-5,10-methylenetetrahydrofolate + H2O + glycine ⇌ L-serine + (6S)-5,6,7,8-tetrahydrofolate  (intracellular)
   Genes: glyA or gcvT or MetaCyc_GHYX_3470_MONOMER
   KEGG R00945

22. L-Serine:glyoxylate aminotransferase, EC 2.6.1.45
   L-serine + glyoxylate ⇌ glycine + 3-hydroxypyruvate  (intracellular)
   Genes: glyA
   KEGG R00588

23. hydroxypyruvate aldose-ketose-isomerase, EC 5.3.1.22
   3-hydroxypyruvate ⇌ 2-hydroxy-3-oxopropanoate  (intracellular)
   Genes: EBC_RS04770 or EBC_RS23155 or MetaCyc_GHYX_4394_MONOMER
   KEGG R01394

24. 10-Formyltetrahydrofolate amidohydrolase, EC 3.5.1.10
   H2O + 10-formyltetrahydrofolate(2-) ⇌ H(+) + formate + (6S)-5,6,7,8-tetrahydrofolate  (intracellular)
   Genes: purU or MetaCyc_GHYX_2472_MONOMER
   KEGG R00944

25. N-Formyl-L-glutamate amidohydrolase, EC 3.5.1.68
   formate + L-glutamate ⇌ N-formyl-L-glutamate(2-) + H2O  (intracellular)
   Genes: MetaCyc_GHYX_1473_MONOMER
   KEGG R00525

26. 1,2-Ethanediol:NAD+ oxidoreductase, EC 1.1.1.77
   H(+) + NADH(2-) + glycolaldehyde ⇌ ethylene glycol + NAD(+)  (intracellular)
   Genes: fucO or MetaCyc_GHYX_3986_MONOMER
   KEGG R01781

27. meso-tartrate:NAD+ oxidoreductase, EC 1.1.1.93, 1.3.1.7
   H(+) + NADH(2-) + 2-hydroxy-3-oxosuccinate(2-) ⇌ (2R,3S)-tartrate + NAD(+)  (intracellular)
   Genes: EBC_RS24080 or MetaCyc_GHYX_4582_MONOMER
   KEGG R02544, R02545

28. R06180, EC 1.1.1.93
   H(+) + NADH(2-) + 2-hydroxy-3-oxosuccinate(2-) ⇌ NAD(+) + L-tartrate  (intracellular)
   Genes: EBC_RS24080 or MetaCyc_GHYX_4582_MONOMER
   KEGG R06180

29. L-Glutamate:ammonia ligase (ADP-forming), EC 6.3.1.2
   H(+) + L-glutamine zwitterion + ADP + phosphate ⇌ NH4(+) + ATP + L-glutamate  (intracellular)
   Genes: glnA or glnT or MetaCyc_GHYX_36_MONOMER or MetaCyc_GHYX_1787_MONOMER
   KEGG R00253

30. L-glutamate:ferredoxin oxidoreductase (transaminating), EC 1.4.7.1
   2 H(+) + 2 reduced ferredoxin + 2-oxoglutarate + L-glutamine zwitterion ⇌ 2 oxidized ferredoxin + 2 L-glutamate  (intracellular)
   Genes: MetaCyc_GHYX_4139_MONOMER
   KEGG R00021

31. hydrogen-peroxide:hydrogen-peroxide oxidoreductase, EC 1.11.1.21, 1.11.1.6
   2 H2O + dioxygen ⇌ 2 hydrogen peroxide  (intracellular)
   Genes: katE or EBC_RS12905 or EBC_RS16955 or MetaCyc_GHYX_2400_MONOMER or MetaCyc_GHYX_1930_MONOMER or MetaCyc_GHYX_2280_MONOMER or MetaCyc_GHYX_3116_MONOMER
   KEGG R00009

32. D-Ribulose 1,5-bisphosphate oxygenase, EC 4.1.1.-, 4.1.1.39
   2 H(+) + 3-phospho-D-glycerate + 2-phosphonatoglycolate(3-) ⇌ D-ribulose 1,5-bisphosphate(4-) + dioxygen  (intracellular)
   Genes: EBC_RS02600 or yghX
   KEGG R03140

33. 4-hydroxy-2-oxoglutarate glyoxylate-lyase (pyruvate-forming), EC 4.1.1.3, 4.1.2.14, 4.1.3.16
   pyruvate + glyoxylate ⇌ 4-hydroxy-2-oxoglutarate(2-)  (intracellular)
   Genes: EBC_RS14220
   KEGG R00470

34. citrate hydro-lyase (cis-aconitate-forming), EC 4.2.1.3, 4.2.1.4
   H2O + cis-aconitate(3-) ⇌ citrate  (intracellular)
   Genes: acnB or acnA or MetaCyc_GHYX_787_MONOMER or MetaCyc_GHYX_2425_MONOMER
   KEGG R01325

35. acetyl-CoA:oxaloacetate C-acetyltransferase (thioester-hydrolysing), EC 2.3.3.1, 2.3.3.3, 4.1.3.7
   H2O + acetyl-CoA(4-) + oxaloacetate ⇌ H(+) + CoA + citrate  (intracellular)
   Genes: EBC_RS08190 or MetaCyc_GHYX_1345_MONOMER
   KEGG R00351